# Glyoxylate and dicarboxylate metabolism - Staphylococcus aureus subsp. aureus JH1 (MRSA/VSSA)
KEGG pathway sah00630
Organism: Staphylococcus aureus subsp. aureus JH1 (MRSA/VSSA) (Prokaryotes > Bacteria > Bacilli > Staphylococcus)
Derived from the reference map by orthology, which does not show that the pathway is active here.
Class: Metabolism > Carbohydrate metabolism

## Reactions
- Acetyl-CoA => Acetoacetyl-CoA. 2 Acetyl-CoA <=> CoA + Acetoacetyl-CoA (R00238, EC 2.3.1.9). Catalysed by acetyl-CoA C-acetyltransferase: SaurJH1_0412, SaurJH1_0613.
- 2-Phosphoglycolate => Glycolate. 2-Phosphoglycolate + H2O <=> Glycolate + Orthophosphate (R01334, EC 3.1.3.18). Catalysed by phosphoglycolate phosphatase: SaurJH1_0592, SaurJH1_0609.
- Hydrogen peroxide => Oxygen. 2 Hydrogen peroxide <=> Oxygen + 2 H2O (R00009, EC 1.11.1.6). Catalysed by catalase: SaurJH1_1422.
- Glycine => L-Serine. 5,10-Methylenetetrahydrofolate + Glycine + H2O <=> Tetrahydrofolate + L-Serine (R00945, EC 2.1.2.1). Catalysed by glycine hydroxymethyltransferase: SaurJH1_2187.
- Hydroxypyruvate => D-Glycerate. D-Glycerate + NAD+ <=> Hydroxypyruvate + NADH + H+ (R01388, EC 1.1.1.26). Catalysed by glyoxylate reductase: SaurJH1_0948.
- Glycine => Ammonia. Glycine + Tetrahydrofolate + NAD+ <=> 5,10-Methylenetetrahydrofolate + Ammonia + CO2 + NADH + H+ (R01221, EC 1.4.1.27). Catalysed by glycine cleavage system P protein (glycine dehydrogenase) subunit 1: SaurJH1_1627; glycine cleavage system P protein (glycine dehydrogenase) subunit 2: SaurJH1_1626; dihydrolipoyl dehydrogenase: SaurJH1_1178, SaurJH1_1610; glycine cleavage system T protein (aminomethyltransferase): SaurJH1_1628; glycine cleavage system H protein: SaurJH1_0849.
- Acetyl-CoA + Oxaloacetate <=> Citrate. Citrate + CoA <=> Acetyl-CoA + H2O + Oxaloacetate (R00351, EC 2.3.3.1). Catalysed by citrate synthase: SaurJH1_1786.
- Citrate <=> cis-Aconitate. Citrate <=> cis-Aconitate + H2O (R01325, EC 4.2.1.3). Catalysed by aconitate hydratase: SaurJH1_1439.
- cis-Aconitate <=> Isocitrate. Isocitrate <=> cis-Aconitate + H2O (R01900, EC 4.2.1.3). Catalysed by aconitate hydratase: SaurJH1_1439.
- Formate <=> CO2. Formate + NAD+ <=> H+ + CO2 + NADH (R00519, EC 1.17.1.9). Catalysed by formate dehydrogenase: SaurJH1_0167; formate dehydrogenase major subunit: SaurJH1_2376.
- Glycolate <=> Glyoxylate. Glycolate + NAD+ <=> Glyoxylate + NADH + H+ (R00717, EC 1.1.1.26). Catalysed by glyoxylate reductase: SaurJH1_0948.
- L-Glutamate => L-Glutamine. ATP + L-Glutamate + Ammonia <=> ADP + Orthophosphate + L-Glutamine (R00253, EC 6.3.1.2). Catalysed by glutamine synthetase: SaurJH1_1394.
- D-Glycerate => 2-Phospho-D-glycerate. D-Glycerate + ATP <=> 2-Phospho-D-glycerate + ADP (R08572, EC 2.7.1.165). Catalysed by glycerate 2-kinase: SaurJH1_0783, SaurJH1_2507.
- Acetate => Acetyl-CoA. ATP + Acetate + CoA <=> AMP + Diphosphate + Acetyl-CoA (R00235, EC 6.2.1.1). Catalysed by acetyl-CoA synthetase: SaurJH1_1823, SaurJH1_2685.

## Modules complete in this genome
- Glycine cleavage system (M00621)
